One subsystem of KBase model GCF_000758685.1, a genome-scale metabolic model of Paenibacillus stellifer: 18 reactions and 22 genes.
The model file names no subsystems; reactions are grouped by the subsystem or pathway that their identifiers have in BiGG, VMH, KEGG or MetaCyc, so a group may be only a fragment of its pathway.

reaction | equation | compartment | EC | gene rule | PMID
acetyl-CoA:L-serine O-acetyltransferase | Acetyl-CoA + L-Serine => CoA + O-Acetyl-L-serine | cytosol | 2.3.1.30 | PSTEL_RS23315 and PSTEL_RS11030 | -
O3-acetyl-L-serine:hydrogen-sulfide 2-amino-2-carboxyethyltransferase | H2S + O-Acetyl-L-serine => Acetate + L-Cysteine | cytosol | 2.5.1.47, 2.5.1.65 | PSTEL_RS06355 and PSTEL_RS06540 and PSTEL_RS06330 and PSTEL_RS00355 and PSTEL_RS11145 | -
O-Acetyl-L-homoserine succinate-lyase (adding cysteine) | L-Cysteine + O-Acetyl-L-homoserine <=> Acetate + H+ + Cystathionine | cytosol | 2.5.1.48 | PSTEL_RS08645 | -
L-Cysteine hydrogen-sulfide-lyase (deaminating; pyruvate-forming) | H2O + L-Cysteine => NH3 + Pyruvate + H+ + H2S | cytosol | 4.1.99.1, 4.4.1.1, 4.4.1.28 | PSTEL_RS10435 | -
O4-succinyl-L-homoserine:hydrogen sulfide S-(3-amino-3-carboxypropyl)transferase | H2S + O-Succinyl-L-homoserine => Succinate + Homocysteine | cytosol | 2.5.1.-, 2.5.1.48 | PSTEL_RS08685 and PSTEL_RS22430 and PSTEL_RS15290 | -
5-Methyltetrahydropteroyltri-L-glutamate:L-homocysteine S-methyltransferase | Homocysteine + 5-Methyltetrahydropteroyltri-L-glutamate <=> L-Methionine + Tetrahydropteroyltri-L-glutamate | cytosol | 2.1.1.14 | PSTEL_RS17795 | -
ATP:L-methionine S-adenosyltransferase | H2O + ATP + L-Methionine => Phosphate + PPi + S-Adenosyl-L-methionine + H+ | cytosol | 2.5.1.6 | PSTEL_RS22535 and PSTEL_RS24145 | -
S-adenosyl-L-methionine carboxy-lyase [(5-deoxy-5-adenosyl)(3-aminopropyl)methylsulfonium-forming] | S-Adenosyl-L-methionine + H+ => CO2 + S-Adenosylmethioninamine | cytosol | 4.1.1.50 | PSTEL_RS26195 | -
S-Adenosylmethioninamine:putrescine 3-aminopropyltransferase | Putrescine + S-Adenosylmethioninamine => H+ + 5-Methylthioadenosine + Spermidine | cytosol | 2.5.1.16 | - | -
Methylthioadenosine methylthioribohydrolase | H2O + 5-Methylthioadenosine <=> Adenine + 5-Methylthio-D-ribose | cytosol | 3.2.2.16, 3.2.2.9 | PSTEL_RS11685 | -
S-Adenosyl-L-homocysteine homocysteinylribohydrolase | H2O + S-Adenosyl-homocysteine <=> Adenine + S-Ribosylhomocysteine | cytosol | 3.2.2.9 | PSTEL_RS11685 | -
L-methionine:oxidized-thioredoxin S-oxidoreductase | H2O + L-Methionine + trdox <=> L-Methionine S-oxide + trdrd | cytosol | 1.8.4.13, 1.8.4.14 | PSTEL_RS17775 and PSTEL_RS05910 | -
O-acetyl-L-homoserine acetate-lyase (L-homocysteine forming) | H2S2O3 + O-Acetyl-L-homoserine + trdrd => Acetate + H+ + Sulfite + Homocysteine + trdox | cytosol | - | PSTEL_RS08685 and PSTEL_RS22430 and PSTEL_RS15290 | -
5-Methyltetrahydrofolate:L-homocysteine S-methyltransferase | Homocysteine + 5-Methyltetrahydrofolate <=> L-Methionine + Tetrahydrofolate | cytosol | 2.1.1.13 | PSTEL_RS15000 | -
S-Adenosyl-L-homocysteine hydrolase | H2O + S-Adenosyl-homocysteine <=> Homocysteine + Adenosine | cytosol | 3.3.1.1 | PSTEL_RS18740 | -
O-acetyl-L-homoserine:hydrogen sulfide S-(3-amino-3-carboxypropyl)transferase | H2S + O-Acetyl-L-homoserine => Acetate + Homocysteine | cytosol | 2.5.1.49, 4.2.99.10 | PSTEL_RS08685 and PSTEL_RS22430 and PSTEL_RS15290 | -
Succinyl-CoA:L-homoserine O-succinyltransferase | Succinyl-CoA + L-Homoserine => CoA + O-Succinyl-L-homoserine | cytosol | 2.3.1.46 | PSTEL_RS08640 | -
O-Succinyl-L-homoserine succinate-lyase (deaminating; 2-oxobutanoate-forming) | H2O + O-Succinyl-L-homoserine => NH3 + Succinate + H+ + 2-Oxobutyrate | cytosol | 2.5.1.48, 4.3.1.- | PSTEL_RS08645 | -

Genes: PSTEL_RS23315, PSTEL_RS11030, PSTEL_RS11685, PSTEL_RS06355, PSTEL_RS06540, PSTEL_RS06330, PSTEL_RS00355, PSTEL_RS11145, PSTEL_RS08685, PSTEL_RS22430, PSTEL_RS15290, PSTEL_RS17795, PSTEL_RS10435, PSTEL_RS22535, PSTEL_RS24145, PSTEL_RS08645, PSTEL_RS17775, PSTEL_RS05910, PSTEL_RS15000, PSTEL_RS18740, PSTEL_RS08640, PSTEL_RS26195

Subsystem: Cysteine and methionine metabolism